1349827.3 (emmamglass/PATHGENN): Toluene degradation
Organism: Campylobacter jejuni subsp. jejuni M129
3 reactions and 1 gene.
The model file names no subsystems; reactions are grouped by the subsystem or pathway that their identifiers have in BiGG, VMH, KEGG or MetaCyc, so a group may be only a fragment of its pathway.
Gene identifiers with a prefix, such as xba:C7S18_18470, appear to be sequence matches in KEGG and can belong to other species.

- 2-Chloro-5-methyl-cis-dienelactone + H2O ⇌ 2-Chloro-5-methylmaleylacetate + H+ in the cytosol. Dienelactone Hydrolase (EC 3.1.1.45), encoded by xba:C7S18_18470.
- 3-Chloro-2-methylmaleylacetate + H+ → 3-Chloro-2-methyldienelactone + H2O in the cytosol. Dienelactone Hydrolase (EC 3.1.1.45), encoded by xba:C7S18_18470.
- p-Hydroxybenzaldehyde + H2O + NAD → NADH + 2 H+ + 4-Hydroxybenzoate in the cytosol. 4-hydroxybenzaldehyde:NAD+ oxidoreductase (EC 1.2.1.28, 1.2.1.64), no gene assigned.